One subsystem of phaeogem Phytophthora infestans, a genome-scale metabolic model of Phytophthora infestans: 3 reactions and 4 genes.

1. beta-N-acetylglucosaminylglycopeptide beta-1,4-galactosyltransferase
   UDP-α-D-galactose + an N-acetyl-β-D-glucosaminyl-R → a type 2 histo-blood group antigen precursor disaccharide + H+ + UDP  (cytosol)
   Genes: (PITG_08773T0) or (PITG_09247T0) or (PITG_00160T0) or (PITG_07310T0)

2. beta-N-acetylglucosaminylglycopeptide beta-1,4-galactosyltransferase
   UDP-α-D-galactose + an N-acetyl-β-D-glucosaminyl-(1,3)-β-D-galactosyl-(1,4)-N-acetyl-β-D-glucosaminyl-R → an i antigen + H+ + UDP  (cytosol)
   Genes: (PITG_08773T0) or (PITG_09247T0) or (PITG_00160T0) or (PITG_07310T0)

3. beta-N-acetylglucosaminylglycopeptide beta-1,4-galactosyltransferase
   UDP-α-D-galactose + a β-D-Gal-(1→4)-β-D-GlcNAc-(1→3)-[β-D-GlcNAc-(1→6)]-β-D-Gal-(1→4)-β-D-GlcNAc-R → an I antigen + H+ + UDP  (cytosol)
   Genes: (PITG_08773T0) or (PITG_09247T0) or (PITG_00160T0) or (PITG_07310T0)

Genes: PITG_08773T0, PITG_09247T0, PITG_00160T0, PITG_07310T0

Subsystem: i antigen and I antigen biosynthesis